vanillin and vanillate degradation II in an organism or community that the file does not name
Subsystem of ccme_p (ZOROLOLO/Chroococcidiopsis_GEM), a genome-scale metabolic model of an organism or community that the file does not name. It holds 3 reactions and 2 genes.

1. vanillin:NAD oxidoreductase, EC 1.2.1.67
   H2O + NAD + Vanillin -> 2 H+ + NADH + Vanillate  (cytosol)
   Genes: NZ_CP083761_1_3811 or NZ_CP083761_1_3982

2. G6PDH1, EC 1.2.1.64
   NAD + D-glucose-6-phosphate -> H+ + NADH + 6-phospho-D-glucono-1-5-lactone  (cytosol)
   Genes: NZ_CP083761_1_3811 or NZ_CP083761_1_3982

3. Vanillin: NAD oxidoreductase (34dhbald), EC 1.2.1.67
   H2O + NAD + Protocatechualdehyde <-> H+ + NADH + Protocatechuate  (cytosol)
   Genes: NZ_CP083761_1_3811 or NZ_CP083761_1_3982